Cardiolipin Biosynthesis CL(16:1(9Z)/22:5(7Z,10Z,13Z,16Z,19Z)/18:1(9Z)/18:4(6Z,9Z,12Z,15Z)) (SMP0211563)

Organism: Homo sapiens
Category: Metabolic

Reactions among these elements:
1. Dihydroxyacetone phosphate + NADH => Glycerol 3-phosphate + NAD; catalysed by Glycerol-3-phosphate dehydrogenase [NAD(+)], cytoplasmic (GPD1)
2. LysoPA(16:1(9Z)/0:0) + Clupanodonoyl-CoA => PA(16:1(9Z)/22:5(7Z,10Z,13Z,16Z,19Z)) + Coenzyme A; catalysed by 1-Acyl-sn-glycerol-3-phosphate acyltransferase epsilon (AGPAT5)
3. Cytidine triphosphate + PA(16:1(9Z)/22:5(7Z,10Z,13Z,16Z,19Z)) => Pyrophosphate + CDP-DG(16:1(9Z)/22:5(7Z,10Z,13Z,16Z,19Z)); catalysed by Phosphatidate cytidylyltransferase 2 (CDS2)
4. CDP-DG(16:1(9Z)/22:5(7Z,10Z,13Z,16Z,19Z)) + Glycerol 3-phosphate => PGP(16:1(9Z)/22:5(7Z,10Z,13Z,16Z,19Z)) + Cytidine monophosphate; catalysed by CDP-diacylglycerol--glycerol-3-phosphate 3-phosphatidyltransferase, mitochondrial (PGS1)

Proteins:
Glycerol-3-phosphate dehydrogenase [NAD(+)], cytoplasmic (GPD1, P21695); 1-Acyl-sn-glycerol-3-phosphate acyltransferase epsilon (AGPAT5, Q9NUQ2); Phosphatidate cytidylyltransferase 2 (CDS2, O95674); CDP-diacylglycerol--glycerol-3-phosphate 3-phosphatidyltransferase, mitochondrial (PGS1, Q32NB8); Phosphatidylglycerophosphatase and protein-tyrosine phosphatase 1 (PTPMT1, Q8WUK0); Cardiolipin synthase (CRLS1, Q9UJA2); Glycerol-3-phosphate acyltransferase

Genes in the diagram:
GPAM

Metabolites:
CDP-DG(16:1(9Z)/22:5(7Z,10Z,13Z,16Z,19Z)); Clupanodonoyl-CoA; Coenzyme A; Cytidine monophosphate; Cytidine triphosphate; Dihydroxyacetone phosphate; Glycerol 3-phosphate; Hydrogen Ion; LysoPA(16:1(9Z)/0:0); NAD; NADH; PA(16:1(9Z)/22:5(7Z,10Z,13Z,16Z,19Z)); PG(16:0/16:0); PGP(16:1(9Z)/22:5(7Z,10Z,13Z,16Z,19Z)); Phosphate; Pyrophosphate; Water

Description:
Cardiolipin (CL) is an important component of the inner mitochondrial membrane where it constitutes about 20% of the total lipid composition. It is essential for the optimal function of numerous enzymes that are involved in mitochondrial energy metabolism (Wikipedia). Cardiolipin biosynthesis occurs mainly in the mitochondria, but there also exists an alternative synthesis route for CDP-diacylglycerol that takes place in the endoplasmic reticulum. This second route may supplement this pathway. All membrane-localized enzymes are coloured dark green in the image. First, dihydroxyacetone phosphate (or glycerone phosphate) from glycolysis is used by the cytosolic enzyme glycerol-3-phosphate dehydrogenase [NAD(+)] to synthesize sn-glycerol 3-phosphate. Second, the mitochondrial outer membrane enzyme glycerol-3-phosphate acyltransferase esterifies an acyl-group to the sn-1 position of sn-glycerol 3-phosphate to form 1-acyl-sn-glycerol 3-phosphate (lysophosphatidic acid or LPA). Third, the enzyme 1-acyl-sn-glycerol-3-phosphate acyltransferase converts LPA into phosphatidic acid (PA or 1,2-diacyl-sn-glycerol 3-phosphate) by esterifying an acyl-group to the sn-2 position of the glycerol backbone. PA is then transferred to the inner mitochondrial membrane to continue cardiolipin synthesis. Fourth, magnesium-dependent phosphatidate cytidylyltransferase catalyzes the conversion of PA into CDP-diacylglycerol. Fifth, CDP-diacylglycerol--glycerol-3-phosphate 3-phosphatidyltransferase synthesizes phosphatidylglycerophosphate (PGP). Sixth, phosphatidylglycerophosphatase and protein-tyrosine phosphatase dephosphorylates PGP to form phosphatidylglycerol (PG). Last, cardiolipin synthase catalyzes the synthesis of cardiolipin by transferring a phosphatidyl group from a second CDP-diacylglycerol to PG. It requires a divalent metal cation cofactor.

References:
PMID 16678169, PMID 21173190, PMID 22409430, PMID 16460752, PMID 24549054, PMID 7772607, PMID 14702039, PMID 17974005